One subsystem of 210007.7 (emmamglass/PATHGENN), a genome-scale metabolic model of Streptococcus mutans UA159: 38 reactions and 18 genes.
The model file names no subsystems; reactions are grouped by the subsystem or pathway that their identifiers have in BiGG, VMH, KEGG or MetaCyc, so a group may be only a fragment of its pathway.
Gene identifiers with a prefix, such as smu:SMU_1734, appear to be sequence matches in KEGG and can belong to other species.

1. ACCOACr, EC 6.4.1.2
   H2CO3 + ATP + Acetyl-CoA => Malonyl-CoA + ADP + Phosphate + H+  (cytosol)
   Genes: smu:SMU_1734 or smu:SMU_1735 or smu:SMU_1736 or smua:SMUFR_1514

2. FabD, EC 2.3.1.39, 2.3.1.85, 2.3.1.86
   H+ + Malonyl-CoA + ACP <=> CoA + Malonyl-acyl-carrierprotein-  (cytosol)
   Genes: hhw:NCTC503_02682 or smu:SMU_1741 or roc:HF520_05880

3. 3-oxo-hexanoyl-[acyl-carrier protein] synthase, EC 2.3.1.179, 2.3.1.180, 2.3.1.41
   Butyryl-ACP + Malonyl-acyl-carrierprotein- <=> 3-Oxohexanoyl-[acp] + CO2 + ACP  (cytosol)
   Genes: smu:SMU_1739 or ppsc:EHS13_15185

4. 3-Hydroxyhexanoyl-[Acyl-Carrier Protein] Reductase, EC 1.1.1.100, 2.3.1.85, 2.3.1.86
   D-3-Hydroxyhexanoyl-[acp] + NADP <=> NADPH + 3-Oxohexanoyl-[acp]  (cytosol)
   Genes: mro:MROS_1987 or smu:SMU_1740 or dwd:DSCW_59070

5. 3-oxoacyl-[acyl-carrier-protein] synthase, EC 2.3.1.179, 2.3.1.180, 2.3.1.41
   Myristoyl-ACP + Malonyl-acyl-carrierprotein- <=> 3-oxohexadecanoyl-acp + CO2 + ACP  (cytosol)
   Genes: smu:SMU_1739 or ppsc:EHS13_15185

6. (3R)-3-Hydroxypalmitoyl-[acyl-carrier-protein]:NADP+ oxidoreductase, EC 1.1.1.100, 2.3.1.85, 2.3.1.86
   R-3-hydroxypalmitoyl-acyl-carrierprotein- + NADP + 2 H+ <=> NADPH + 3-oxohexadecanoyl-acp  (cytosol)
   Genes: mro:MROS_1987 or smu:SMU_1740 or dwd:DSCW_59070

7. 3-oxo-decanoyl-[acyl-carrier protein] synthase, EC 2.3.1.179, 2.3.1.180, 2.3.1.41
   Octanoyl-ACP + Malonyl-acyl-carrierprotein- <=> 3-oxodecanoyl-acp + CO2 + ACP  (cytosol)
   Genes: smu:SMU_1739 or ppsc:EHS13_15185

8. (3R)-3-Hydroxydecanoyl-[acyl-carrier-protein]:NADP+ oxidoreductase, EC 1.1.1.100, 2.3.1.85, 2.3.1.86
   (R)-3-Hydroxydecanoyl-[acyl-carrier protein] + NADP <=> NADPH + H+ + 3-oxodecanoyl-acp  (cytosol)
   Genes: mro:MROS_1987 or smu:SMU_1740 or dwd:DSCW_59070

9. Beta-Ketoacyl-Acp Synthetase, EC 2.3.1.179, 2.3.1.180, 2.3.1.41
   Dodecanoyl-ACP + Malonyl-acyl-carrierprotein- <=> 3-oxotetradecanoyl-acp + CO2 + ACP  (cytosol)
   Genes: smu:SMU_1739 or ppsc:EHS13_15185

10. 3-Oxo-Meristoyl-[Acyl-Carrier Protein] Reductase, EC 1.1.1.100, 2.3.1.85, 2.3.1.86
   HMA + NADP <=> NADPH + 3-oxotetradecanoyl-acp  (cytosol)
   Genes: mro:MROS_1987 or smu:SMU_1740 or dwd:DSCW_59070

11. 3-oxo-octanoyl-[acyl-carrier protein] synthase, EC 2.3.1.179, 2.3.1.180, 2.3.1.41
   Hexanoyl-ACP + H+ + Malonyl-acyl-carrierprotein- <=> 3-oxooctanoyl-acp + CO2 + ACP  (cytosol)
   Genes: smu:SMU_1739 or ppsc:EHS13_15185

12. (3R)-3-Hydroxyoctanoyl-[acyl-carrier-protein]:NADP+ oxidoreductase, EC 1.1.1.100, 2.3.1.85, 2.3.1.86
   (R)-3-Hydroxyoctanoyl-[acyl-carrier protein] + NADP <=> NADPH + H+ + 3-oxooctanoyl-acp  (cytosol)
   Genes: mro:MROS_1987 or smu:SMU_1740 or dwd:DSCW_59070

13. Acetoacetyl-[Acyl-Carrier Protein] Synthase, EC 2.3.1.179, 2.3.1.180, 2.3.1.41
   Acetyl-ACP + Malonyl-acyl-carrierprotein- <=> Acetoacetyl-ACP + CO2 + ACP  (cytosol)
   Genes: smu:SMU_1739 or ppsc:EHS13_15185

14. (3R)-3-Hydroxybutanoyl-[acyl-carrier protein]:NADP+ oxidoreductase, EC 1.1.1.100, 2.3.1.85, 2.3.1.86
   (R)-3-Hydroxybutanoyl-[acyl-carrier protein] + NADP <=> NADPH + Acetoacetyl-ACP  (cytosol)
   Genes: mro:MROS_1987 or smu:SMU_1740 or dwd:DSCW_59070

15. 3-oxo-dodecanoyl-[acyl-carrier protein] synthase, EC 2.3.1.179, 2.3.1.180, 2.3.1.41
   Decanoyl-ACP + Malonyl-acyl-carrierprotein- <=> 3-oxododecanoyl-acp + CO2 + ACP  (cytosol)
   Genes: smu:SMU_1739 or ppsc:EHS13_15185

16. 3-Oxo-Dodecanoyl-[Acyl-Carrier Protein] Reductase, EC 1.1.1.100, 2.3.1.85, 2.3.1.86
   D-3-Hydroxydodecanoyl-[acp] + NADP <=> NADPH + 3-oxododecanoyl-acp  (cytosol)
   Genes: mro:MROS_1987 or smu:SMU_1740 or dwd:DSCW_59070

17. 3-Oxoacyl-[Acyl-Carrier-Protein] Synthase Homolog, EC 2.3.1.-, 2.3.1.179, 2.3.1.41
   hexadecanoyl-acp + H+ + Malonyl-acyl-carrierprotein- <=> 3-Oxostearoyl-[acp] + CO2 + ACP  (cytosol)
   Genes: smu:SMU_1739 or ppsc:EHS13_15185

18. Fatty-Acyl-Acp Hydrolase (N-C8:0), EC 3.1.2.-, 3.1.2.14
   H2O + Octanoyl-ACP <=> octanoate + H+ + ACP  (cytosol)
   Genes: clb:Clo1100_1751 or smu:SMU_1417c

19. Fatty-Acyl-Acp Hydrolase (N-C10:0), EC 3.1.2.-, 3.1.2.14
   H2O + Decanoyl-ACP <=> Decanoate + H+ + ACP  (cytosol)
   Genes: clb:Clo1100_1751 or smu:SMU_1417c

20. 3.1.2.21-RXN, EC 3.1.2.14
   H2O + Dodecanoyl-ACP <=> ddca + H+ + ACP  (cytosol)
   Genes: clb:Clo1100_1751 or smu:SMU_1417c

21. 3-oxoacyl-[acyl-carrier-protein] reductase, EC 1.1.1.100
   NADPH + H+ + 3-Oxostearoyl-[acp] <=> 3-Hydroxystearoyl-[acp] + NADP  (cytosol)
   Genes: mro:MROS_1987 or smu:SMU_1740 or dwd:DSCW_59070

22. 3-Hydroxyacyl-Thioester Dehydratase, EC 4.2.1.-
   3-Hydroxystearoyl-[acp] <=> H2O + (2E)-Octadecenoyl-[acp]  (cytosol)
   Genes: smu:SMU_1737

23. Trans-Octadec-2-Enoyl-[Acyl-Carrier-Protein] Reductase, EC 1.3.1.-, 1.3.1.9
   Stearoyl-[acyl-carrier protein] + NAD <=> (2E)-Octadecenoyl-[acp] + NADH + H+  (cytosol)
   Genes: smu:SMU_1742c or smua:SMUFR_1165

24. 2enoyl-acp reductase (c4:0), EC 1.3.1.9, 2.3.1.86
   NAD + Butyryl-ACP <=> But-2-enoyl-[acyl-carrier protein] + NADH + 2 H+  (cytosol)
   Genes: smu:SMU_1742c or smua:SMUFR_1165

25. Crotonoyl-[Acyl-Carrier-Protein] Hydratase, EC 4.2.1.58
   (R)-3-Hydroxybutanoyl-[acyl-carrier protein] <=> H2O + But-2-enoyl-[acyl-carrier protein]  (cytosol)
   Genes: smu:SMU_1737

26. C-acyltransferase(decarboxylating, oxoacyl- and enoyl-reducing), EC 1.3.1.9, 2.3.1.86
   NAD + Myristoyl-ACP <=> (2E)-Tetradecenoyl-[acp] + NADH + 2 H+  (cytosol)
   Genes: smu:SMU_1742c or smua:SMUFR_1165

27. Fatty-Acid Synthase, EC 2.3.1.85, 2.3.1.86, 4.2.1.59
   HMA <=> H2O + (2E)-Tetradecenoyl-[acp]  (cytosol)
   Genes: smu:SMU_1737

28. Trans Dodec-2-Enoyl-[Acp] Reductase, EC 1.3.1.9, 2.3.1.86
   NAD + Dodecanoyl-ACP <=> (2E)-Dodecenoyl-[acp] + NADH + 2 H+  (cytosol)
   Genes: smu:SMU_1742c or smua:SMUFR_1165

29. Fatty-Acid Synthase, EC 2.3.1.85, 2.3.1.86, 4.2.1.58
   D-3-Hydroxydodecanoyl-[acp] <=> H2O + (2E)-Dodecenoyl-[acp]  (cytosol)
   Genes: smu:SMU_1737

30. 2enoyl-acp reductase (c16:0), EC 1.3.1.9, 2.3.1.86
   NAD + hexadecanoyl-acp <=> (2E)-Hexadecenoyl-[acp] + NADH + H+  (cytosol)
   Genes: smu:SMU_1742c or smua:SMUFR_1165

31. Fatty-Acid Synthase, EC 2.3.1.85, 2.3.1.86, 4.2.1.61
   2 H+ + R-3-hydroxypalmitoyl-acyl-carrierprotein- <=> H2O + (2E)-Hexadecenoyl-[acp]  (cytosol)
   Genes: smu:SMU_1737

32. Trans Oct-2-Enoyl-[Acp] Reductase, EC 1.3.1.9, 2.3.1.86
   NAD + Octanoyl-ACP <=> (2E)-Octenoyl-[acp] + NADH + H+  (cytosol)
   Genes: smu:SMU_1742c or smua:SMUFR_1165

33. Fatty-Acid Synthase, EC 2.3.1.85, 2.3.1.86, 4.2.1.58
   (R)-3-Hydroxyoctanoyl-[acyl-carrier protein] <=> H2O + (2E)-Octenoyl-[acp]  (cytosol)
   Genes: smu:SMU_1737

34. 2enoyl-acp reductase (c10:0), EC 1.3.1.9, 2.3.1.86
   NAD + Decanoyl-ACP <=> NADH + 2 H+ + (2E)-Decenoyl-[acp]  (cytosol)
   Genes: smu:SMU_1742c or smua:SMUFR_1165

35. decenoyl-[acyl-carrier-protein] delta2-trans-delta3-cis-isomerase, EC 5.3.3.14
   (2E)-Decenoyl-[acp] <=> cis-3-Decenoyl-[acyl-carrier protein]  (cytosol)
   Genes: smu:SMU_1746c

36. Fatty-Acid Synthase, EC 2.3.1.85, 2.3.1.86, 4.2.1.58
   (R)-3-Hydroxydecanoyl-[acyl-carrier protein] <=> H2O + H+ + (2E)-Decenoyl-[acp]  (cytosol)
   Genes: smu:SMU_1737

37. Trans Hex-2-Enoyl-[Acp]-Reductase, EC 1.3.1.9, 2.3.1.86
   NAD + Hexanoyl-ACP <=> (2E)-Hexenoyl-[acp] + NADH + H+  (cytosol)
   Genes: smu:SMU_1742c or smua:SMUFR_1165

38. Fatty-Acid Synthase, EC 2.3.1.85, 2.3.1.86, 4.2.1.58
   D-3-Hydroxyhexanoyl-[acp] <=> H2O + (2E)-Hexenoyl-[acp]  (cytosol)
   Genes: smu:SMU_1737

Subsystem: Fatty acid biosynthesis